Fructose and mannose metabolism in an organism or community that the file does not name
Subsystem of GCF_964063355.1_Latilactobacillus_curvatus_CIRM-BIA2781_protein_gapfilled_noO2_appliedMedium (Shinzen31/content), a genome-scale metabolic model of an organism or community that the file does not name. It holds 4 reactions and 8 genes.
The model file names no subsystems; reactions are grouped by the subsystem or pathway that their identifiers have in BiGG, VMH, KEGG or MetaCyc, so a group may be only a fragment of its pathway.

- D-fructose-1-phosphate <=> D-Glyceraldehyde + Glycerone-phosphate in the cytosol. D-Fructose 1-phosphate D-glyceraldehyde-3-phosphate-lyase (EC 4.1.2.13), encoded by WP_039098241.1.
- ATP + D-fructose-1-phosphate => ADP + H+ + D-fructose-1,6-bisphosphate in the cytosol. ATP:D-fructose-1-phosphate 6-phosphotransferase (EC 2.7.1.56), encoded by (WP_223315910.1 or WP_003106741.1 or WP_128530991.1) and WP_054644649.1.
- L-Sorbose + Protein N-pros-phosphohistidine <=> L-Sorbose 1P + Protein histidine in the cytosol. Protein-N(pai)-phosphohistidine:sugar N(pai)-phosphotransferase (EC 2.7.1.69), encoded by WP_039099440.1 or WP_076801950.1.
- D-mannose-6-phosphate <=> D-Mannose1-phosphate in the cytosol. D-Mannose 6-phosphate 1,6-phosphomutase (EC 5.4.2.8), encoded by WP_126133192.1.